De Novo Triacylglycerol Biosynthesis TG(i-21:0/i-14:0/i-14:0) (SMP0041308, PW042212)

Organism: Homo sapiens
Category: Metabolic

Description
A triglyceride (TG, triacylglycerol, TAG, or triacylglyceride) is an ester derived from glycerol and three fatty acids. Triglycerides are the main constituents of body fat in humans and other animals, as well as vegetable fat. They are also present in the blood to enable the bidirectional transference of adipose fat and blood glucose from the liver, and are a major component of human skin oils. (Wikipedia) De novo biosynthesis of triglycerides is also known as the phosphatidic acid pathway, and it is mainly associated with the liver and adipose tissue. All membrane-localized enzymes are coloured dark green in the image. First, dihydroxyacetone phosphate (or glycerone phosphate) from glycolysis is used by the cytosolic enzyme glycerol-3-phosphate dehydrogenase [NAD(+)] to synthesize sn-glycerol 3-phosphate. Second, the mitochondrial outer membrane enzyme glycerol-3-phosphate acyltransferase esterifies an acyl-group to the sn-1 position of sn-glycerol 3-phosphate to form 1-acyl-sn-glycerol 3-phosphate (lysophosphatidic acid or LPA). The next three steps are localized to the endoplasmic reticulum membrane. The enzyme 1-acyl-sn-glycerol-3-phosphate acyltransferase converts LPA into phosphatidic acid (1,2-diacyl-sn-glycerol 3-phosphate) by esterifying an acyl-group to the sn-2 position of the glycerol backbone. Next, magnesium-dependent phosphatidate phosphatase catalyzes the conversion of phosphatidic acid into diacylglycerol. Last, the enzyme diacylglycerol O-acyltransferase synthesizes triacylglycerol from diacylglycerol and a fatty acyl-CoA.

Reactions and transport
1. NADH + Dihydroxyacetone phosphate + Hydrogen Ion => NAD + Glycerol 3-phosphate; catalysed by Glycerol-3-phosphate dehydrogenase [NAD(+)], cytoplasmic (GPD1)
2. Isoheneicosanoyl-CoA + Glycerol 3-phosphate => Coenzyme A + LPA(i-21:0/0:0); catalysed by Glycerol-3-phosphate acyltransferase 1, mitochondrial (GPAM)
3. LPA(i-21:0/0:0) + Isotetradecanoyl-CoA => Coenzyme A + PA(i-21:0/i-14:0); catalysed by 1-acyl-sn-glycerol-3-phosphate acyltransferase alpha (AGPAT1)
4. Water + PA(i-21:0/i-14:0) => DG(i-21:0/i-14:0/0:0) + Phosphate; catalysed by Phosphatidate phosphatase LPIN1 (LPIN1)
5. Isotetradecanoyl-CoA + DG(i-21:0/i-14:0/0:0) => Coenzyme A + TG(i-21:0/i-14:0/i-14:0); catalysed by Diacylglycerol O-acyltransferase 1 (DGAT1)

Linked pathways
Glycolysis via Dihydroxyacetone phosphate

Proteins
Glycerol-3-phosphate acyltransferase 1, mitochondrial (GPAM, Q9HCL2); Glycerol-3-phosphate dehydrogenase [NAD(+)], cytoplasmic (GPD1, P21695); 1-acyl-sn-glycerol-3-phosphate acyltransferase alpha (AGPAT1, Q99943); Diacylglycerol O-acyltransferase 1 (DGAT1, O75907); Phosphatidate phosphatase LPIN1 (LPIN1, Q14693)

Metabolites
Coenzyme A; DG(i-21:0/i-14:0/0:0); Dihydroxyacetone phosphate; Glycerol 3-phosphate; Hydrogen Ion; Isoheneicosanoyl-CoA; Isotetradecanoyl-CoA; LPA(i-21:0/0:0); NAD; NADH; PA(i-21:0/i-14:0); Phosphate; TG(i-21:0/i-14:0/i-14:0); Water

References
PMID 18238778, PMID 21873652, PMID 16214399, PMID 8944226, PMID 24549054, PMID 7772607, PMID 14702039, PMID 17974005